Path2Models BMID000000140881: Folate biosynthesis
Organism: Ilyobacter polytropus (strain DSM 2926 / CuHBu1)
27 reactions and 19 genes.
The model assigns no subsystems; reactions are grouped by the KEGG pathway of their KEGG reaction, so a group may be only a fragment of its pathway. Arrows are two-way because the pipeline did not curate directions.

reaction | equation | compartment | EC | gene rule | PMID
dihydrofolate:NAD+ oxidoreductase | H(+) + NADH(2-) + folate <-> dihydrofolate(2-) + NAD(+) | intracellular | 1.5.1.3 | Ilyop_0482 | -
5,6,7,8-tetrahydrofolate:NAD+ oxidoreductase | H(+) + NADH(2-) + dihydrofolate(2-) <-> (6S)-5,6,7,8-tetrahydrofolate + NAD(+) | intracellular | 1.5.1.3 | Ilyop_0482 | -
5,6,7,8-tetrahydrofolate:NAD+ oxidoreductase | 2 H(+) + 2 NADH(2-) + folate <-> (6S)-5,6,7,8-tetrahydrofolate + 2 NAD(+) | intracellular | 1.5.1.3 | Ilyop_0482 | -
5,6,7,8-tetrahydrofolate:NADP+ oxidoreductase | H(+) + dihydrofolate(2-) + NADPH <-> NADP(+) + (6S)-5,6,7,8-tetrahydrofolate | intracellular | 1.5.1.3 | Ilyop_0482 or MetaCyc_GJ9I_500_MONOMER | -
dihydrofolate:NADP+ oxidoreductase | H(+) + NADPH + folate <-> dihydrofolate(2-) + NADP(+) | intracellular | 1.5.1.3 | Ilyop_0482 | -
7,8-dihydropteroate:L-glutamate ligase (ADP-forming) | H(+) + dihydrofolate(2-) + ADP + phosphate <-> ATP + L-glutamate + 7,8-dihydropteroate | intracellular | 6.3.2.12, 6.3.2.17 | Ilyop_0838 or MetaCyc_GJ9I_858_MONOMER | -
2-amino-4-hydroxy-6-hydroxymethyl-7,8-dihydropteridine-diphosphate:4-aminobenzoate 2-amino-4-hydroxydihydropteridine-6-methenyltransferase | 2-Amino-4-hydroxy-6-hydroxymethyl-7,8-dihydropteridine diphosphate + 4-aminobenzoate <-> diphosphate(3-) + 7,8-dihydropteroate | intracellular | 2.5.1.15 | Ilyop_1709 or MetaCyc_GJ9I_1740_MONOMER | -
2-amino-4-hydroxy-6-hydroxymethyl-7,8-dihydropteridine:4-aminobenzoate 2-amino-4-hydroxydihydropteridine-6-methenyltransferase | H2O + 7,8-dihydropteroate <-> 4-aminobenzoate + 2-amino-6-(hydroxymethyl)-7,8-dihydropteridin-4-ol | intracellular | 2.5.1.15 | Ilyop_1709 | -
2-amino-4-hydroxy-6-(D-erythro-1,2,3-trihydroxypropyl)-7,8-dihydropteridine glycolaldehyde-lyase | 7,8-dihydroneopterin <-> glycolaldehyde + 2-amino-6-(hydroxymethyl)-7,8-dihydropteridin-4-ol | intracellular | 4.1.2.25 | Ilyop_0842 or MetaCyc_GJ9I_862_MONOMER | -
ATP:2-amino-4-hydroxy-6-hydroxymethyl-7,8-dihydropteridine 6'-pyrophosphotransferase | H(+) + 2-Amino-4-hydroxy-6-hydroxymethyl-7,8-dihydropteridine diphosphate + AMP <-> ATP + 2-amino-6-(hydroxymethyl)-7,8-dihydropteridin-4-ol | intracellular | 2.7.6.3 | MetaCyc_GJ9I_863_MONOMER | -
4-amino-4-deoxychorismate pyruvate-lyase | H(+) + pyruvate + 4-aminobenzoate <-> 4-amino-4-deoxychorismate(1-) | intracellular | 4.1.3.38 | MetaCyc_GJ9I_1363_MONOMER | -
chorismate:L-glutamine aminotransferase | chorismate(2-) + L-glutamine zwitterion <-> 4-amino-4-deoxychorismate(1-) + L-glutamate | intracellular | 2.6.1.85 | Ilyop_0563 or Ilyop_0564 or MetaCyc_GJ9I_581_MONOMER | -
Tetrahydrofolyl-[Glu](n):L-glutamate gamma-ligase (ADP-forming) | Tetrahydrofolyl-[Glu](n) + ATP + L-glutamate <-> Tetrahydrofolyl-[Glu](n) + ADP + phosphate | intracellular | 6.3.2.17 | Ilyop_0838 | -
Tetrahydrofolate:L-glutamate gamma-ligase (ADP-forming) | ATP + (6S)-5,6,7,8-tetrahydrofolate + L-glutamate <-> a tetrahydrofolate-glutamate + ADP + phosphate | intracellular | 6.3.2.17 | Ilyop_0838 | -
GTP 8,9-lyase (cyclic pyranopterin monophosphate-forming) | H2O + GTP <-> diphosphate(3-) + cyclic pyranopterin monophosphate hydrate | intracellular | 4.1.99.18 | Ilyop_1300 or Ilyop_1301 | -
R04638 | H2O + 7,8-dihydroneopterin 3'-triphosphate(4-) <-> H(+) + diphosphate(3-) + 7,8-dihydroneopterin 3'-phosphate(2-) | intracellular | 3.6.1.-, 3.6.1.n4 | - | -
R04621 | phosphate + 7,8-dihydroneopterin <-> 7,8-dihydroneopterin 3'-phosphate(2-) + H2O | intracellular | 3.6.1.- | - | -
5,6,7,8-tetrahydrofolate:NADP+ oxidoreductase | 2 H(+) + 2 NADPH + folate <-> 2 NADP(+) + (6S)-5,6,7,8-tetrahydrofolate | intracellular | 1.5.1.3 | Ilyop_0482 | -
7-aminomethyl-7-carbaguanine:NADP+ oxidoreductase | 3 H(+) + 7-cyano-7-deazaguanine + 2 NADPH <-> 7-ammoniomethyl-7-deazaguanine + 2 NADP(+) | intracellular | 1.7.1.13 | - | -
GTP 8,9-hydrolase | H(+) + H2O + GTP <-> Formamidopyrimidine nucleoside triphosphate | intracellular | 3.5.4.16 | Ilyop_2276 | -
formamidopyrimidine nucleoside triphosphate amidohydrolase | H2O + Formamidopyrimidine nucleoside triphosphate <-> 2 H(+) + formate + triaminopyrimidine triphosphate | intracellular | 3.5.4.16 | Ilyop_2276 | -
2,5-Diaminopyrimidine nucleoside triphosphate mutase | H(+) + triaminopyrimidine triphosphate <-> 2,5-Diamino-6-(5'-triphosphoryl-3',4'-trihydroxy-2'-oxopentyl)- amino-4-oxopyrimidine | intracellular | 3.5.4.16 | Ilyop_2276 | -
2-Amino-4-hydroxy-6-(erythro-1,2,3-trihydroxypropyl) dihydropteridine triphosphate hydrolase | H(+) + H2O + 7,8-dihydroneopterin 3'-triphosphate(4-) <-> 2,5-Diamino-6-(5'-triphosphoryl-3',4'-trihydroxy-2'-oxopentyl)- amino-4-oxopyrimidine | intracellular | 3.5.4.16 | Ilyop_2276 | -
7-carboxy-7-carbaguanine:ammonia ligase (ADP-forming) | H(+) + H2O + 7-cyano-7-deazaguanine + ADP + phosphate <-> NH4(+) + ATP + 7-carboxy-7-deazaguanine | intracellular | 6.3.4.20 | Ilyop_2275 | -
6-carboxy-5,6,7,8-tetrahydropterin ammonia-lyase | H(+) + 6-carboxy-5,6,7,8-tetrahydropterin <-> NH4(+) + 7-carboxy-7-deazaguanine | intracellular | 4.3.99.3 | Ilyop_2277 | -
2-amino-4-hydroxy-6-(erythro-1,2,3-trihydroxypropyl) dihydropteridine triphosphate lyase | H(+) + triphosphate(4-) + 6-pyruvoyl-5,6,7,8-tetrahydropterin <-> H(+) + 7,8-dihydroneopterin 3'-triphosphate(4-) | intracellular | 4.2.3.12 | Ilyop_2278 | -
7,8-dihydroneopterin 3'-triphosphate acetaldehyde-lyase (6-carboxy-5,6,7,8-tetrahydropterin and triphosphate-forming) | H(+) + H2O + 7,8-dihydroneopterin 3'-triphosphate(4-) <-> 2 H(+) + 6-carboxy-5,6,7,8-tetrahydropterin + triphosphate(4-) + acetaldehyde | intracellular | 4.1.2.50 | Ilyop_2278 | -

Genes: Ilyop_0482, MetaCyc_GJ9I_500_MONOMER, Ilyop_0563, Ilyop_0564, MetaCyc_GJ9I_581_MONOMER, Ilyop_0838, MetaCyc_GJ9I_858_MONOMER, Ilyop_1709, MetaCyc_GJ9I_1740_MONOMER, Ilyop_0842, MetaCyc_GJ9I_862_MONOMER, Ilyop_2276, Ilyop_2278, Ilyop_1300, Ilyop_1301, Ilyop_2277, Ilyop_2275, MetaCyc_GJ9I_863_MONOMER, MetaCyc_GJ9I_1363_MONOMER